De Novo Triacylglycerol Biosynthesis TG(18:0/18:1(11Z)/20:4(5Z,8Z,11Z,14Z)) (SMP0018457, PW019332)

Organism: Homo sapiens
Category: Metabolic

Description:
A triglyceride (TG, triacylglycerol, TAG, or triacylglyceride) is an ester derived from glycerol and three fatty acids. Triglycerides are the main constituents of body fat in humans and other animals, as well as vegetable fat. They are also present in the blood to enable the bidirectional transference of adipose fat and blood glucose from the liver, and are a major component of human skin oils. (Wikipedia) De novo biosynthesis of triglycerides is also known as the phosphatidic acid pathway, and it is mainly associated with the liver and adipose tissue. All membrane-localized enzymes are coloured dark green in the image. First, dihydroxyacetone phosphate (or glycerone phosphate) from glycolysis is used by the cytosolic enzyme glycerol-3-phosphate dehydrogenase [NAD(+)] to synthesize sn-glycerol 3-phosphate. Second, the mitochondrial outer membrane enzyme glycerol-3-phosphate acyltransferase esterifies an acyl-group to the sn-1 position of sn-glycerol 3-phosphate to form 1-acyl-sn-glycerol 3-phosphate (lysophosphatidic acid or LPA). The next three steps are localized to the endoplasmic reticulum membrane. The enzyme 1-acyl-sn-glycerol-3-phosphate acyltransferase converts LPA into phosphatidic acid (1,2-diacyl-sn-glycerol 3-phosphate) by esterifying an acyl-group to the sn-2 position of the glycerol backbone. Next, magnesium-dependent phosphatidate phosphatase catalyzes the conversion of phosphatidic acid into diacylglycerol. Last, the enzyme diacylglycerol O-acyltransferase synthesizes triacylglycerol from diacylglycerol and a fatty acyl-CoA.

Reactions and transport:
1. NADH + Dihydroxyacetone phosphate + Hydrogen Ion => NAD + Glycerol 3-phosphate; catalysed by Glycerol-3-phosphate dehydrogenase [NAD(+)], cytoplasmic (GPD1)
2. Stearoyl-CoA + Glycerol 3-phosphate => Coenzyme A + LPA(18:0/0:0); catalysed by Glycerol-3-phosphate acyltransferase 1, mitochondrial (GPAM)
3. LPA(18:0/0:0) + cis-Vaccenoyl-CoA => Coenzyme A + PA(18:0/18:1(11Z)); catalysed by 1-acyl-sn-glycerol-3-phosphate acyltransferase alpha (AGPAT1)
4. Water + PA(18:0/18:1(11Z)) => DG(18:0/18:1(11Z)/0:0) + Phosphate; catalysed by Phosphatidate phosphatase LPIN1 (LPIN1)
5. DG(18:0/18:1(11Z)/0:0) + Arachidonyl-CoA => Coenzyme A + TG(18:0/18:1(11Z)/20:4(5Z,8Z,11Z,14Z)); catalysed by Diacylglycerol O-acyltransferase 1 (DGAT1)

Linked pathways:
Glycolysis via Dihydroxyacetone phosphate

Proteins:
Glycerol-3-phosphate acyltransferase 1, mitochondrial (GPAM, Q9HCL2); Glycerol-3-phosphate dehydrogenase [NAD(+)], cytoplasmic (GPD1, P21695); 1-acyl-sn-glycerol-3-phosphate acyltransferase alpha (AGPAT1, Q99943); Diacylglycerol O-acyltransferase 1 (DGAT1, O75907); Phosphatidate phosphatase LPIN1 (LPIN1, Q14693)

Metabolites:
Arachidonyl-CoA; Coenzyme A; DG(18:0/18:1(11Z)/0:0); Dihydroxyacetone phosphate; Glycerol 3-phosphate; Hydrogen Ion; LPA(18:0/0:0); NAD; NADH; PA(18:0/18:1(11Z)); Phosphate; Stearoyl-CoA; TG(18:0/18:1(11Z)/20:4(5Z,8Z,11Z,14Z)); Water; cis-Vaccenoyl-CoA

References:
PMID 18238778, PMID 21873652, PMID 16214399, PMID 8944226, PMID 24549054, PMID 7772607, PMID 14702039, PMID 17974005